One subsystem of 1206730.4 (emmamglass/ProbioticsAndWomensHealth), a genome-scale metabolic model of Nocardia higoensis NBRC 100133: 30 reactions and 23 genes.
The model file names no subsystems; reactions are grouped by the subsystem or pathway that their identifiers have in BiGG, VMH, KEGG or MetaCyc, so a group may be only a fragment of its pathway.
Identifiers like hya:HY04AAS1_1631 are KEGG genes, often of other species, which seem to stand in for this genome's matching genes.

1. Trichloroethanol:NAD+ oxidoreductase, EC 1.1.1.1
   Chloral hydrate + NADH + H+ <-> Trichloroethanol + H2O + NAD  (cytosol)
   Genes: hya:HY04AAS1_1631 or nfa:NFA_38820 or nfa:NFA_22650 or paus:NCTC13651_01146 or msm:MSMEG_6616 or nfr:ERS450000_05423 or nfr:ERS450000_01215 or btk:BT9727_0165 or rpb:RPB_1148 or nfa:NFA_16040 or hma:pNG7278 or gob:Gobs_1778 or ddh:Desde_3570 or nfa:NFA_35090 or mcht:MCHIJ_01970

2. bromobenzene-3,4-oxide hydrolase, EC 3.3.2.9
   Bromobenzene-3,4-oxide + H2O <-> Bromobenzene-3,4-dihydrodiol  (cytosol)
   Genes: fra:Francci3_2199 or fal:FRAAL3740

3. (1R,2S)-naphthalene 1,2-oxide hydrolase, EC 3.3.2.9
   (1R,2S)-Naphthalene epoxide + H2O <-> trans-1,2-Dihydronaphthalene-1,2-diol  (cytosol)
   Genes: fra:Francci3_2199 or fal:FRAAL3740

4. epoxide hydrolase, EC 3.3.2.9
   2,3-Epoxyaflatoxin B1 + H2O <-> Aflatoxin B1 diol  (cytosol)
   Genes: fra:Francci3_2199 or fal:FRAAL3740

5. microsomal epoxide hydrolase, EC 3.3.2.9
   1a,11b-Dihydro-4,9-dimethylbenz[a]anthra[3,4-b]oxirene + H2O <-> trans-3,4-Dihydro-3,4-dihydroxy-7,12-dimethylbenz[a]anthracene  (cytosol)
   Genes: fra:Francci3_2199 or fal:FRAAL3740

6. (1S,2R)-naphthalene 1,2-oxide hydrolase, EC 3.3.2.9
   (1S,2R)-Naphthalene epoxide + H2O <-> 1,2-Dihydronaphthalene-1,2-diol  (cytosol)
   Genes: fra:Francci3_2199 or fal:FRAAL3740

7. benzo[a]pyrene-7,8-oxide hydrolase, EC 3.3.2.9
   Benzo[a]pyrene-7,8-oxide + H2O <-> Benzo[a]pyrene-cis-7,8-dihydrodiol  (cytosol)
   Genes: fra:Francci3_2199 or fal:FRAAL3740

8. 7,8-dihydro-7-hydroxy-8-S-glutathionyl-benzo[a]pyrene hydrolase, EC 2.5.1.18
   GSH + Benzo[a]pyrene-cis-7,8-dihydrodiol <-> 7,8-Dihydro-7-hydroxy-8-S-glutathionyl-benzo[a]pyrene + H2O  (cytosol)
   Genes: app:CAP2UW1_3233 or bbt:BBta_6889 or dja:HY57_09920 or abs:AZOBR_p1130155 or cgc:Cyagr_0204

9. 1-nitronaphthalene-5,6-oxide hydrolase, EC 3.3.2.9
   1-Nitronaphthalene-5,6-oxide + H2O <-> 1,2-Dihydro-5-nitro-1,2-naphthalenediol  (cytosol)
   Genes: fra:Francci3_2199 or fal:FRAAL3740

10. microsomal epoxide hydrolase, EC 3.3.2.9
   7,12-Dimethylbenz[a]anthracene 5,6-oxide + H2O <-> trans-5,6-Dihydro-5,6-dihydroxy-7,12-dimethylbenz[a]anthracene  (cytosol)
   Genes: fra:Francci3_2199 or fal:FRAAL3740

11. bromobenzene-2,3-oxide hydrolase, EC 3.3.2.9
   Bromobenzene-2,3-oxide + H2O <-> Bromobenzene-2,3-dihydrodiol  (cytosol)
   Genes: fra:Francci3_2199 or fal:FRAAL3740

12. glutathione-S-transferase, EC 2.5.1.18
   GSH + 2,3-Epoxyaflatoxin B1 <-> Aflatoxin B1exo-8,9-epoxide-GSH  (cytosol)
   Genes: app:CAP2UW1_3233 or bbt:BBta_6889 or dja:HY57_09920 or abs:AZOBR_p1130155 or cgc:Cyagr_0204

13. 1,1-Dichloroethylene-Epoxide:Glutathione S-(Chloroepoxyethyl)Transferase [2-(S-Glutathionyl)Acetyl-Chloride-Forming], EC 2.5.1.18
   2,2-Dichlorooxirane + GSH <-> 2-(S-Glutathionyl)acetyl chloride + H+ + Cl-  (cytosol)
   Genes: app:CAP2UW1_3233 or bbt:BBta_6889 or dja:HY57_09920 or abs:AZOBR_p1130155 or cgc:Cyagr_0204

14. Trichloroethene:Glutathione S-(1,2-Dichlorovinyl)Transferase, EC 2.5.1.18
   TCE + GSH <-> DCVG + H+ + Cl-  (cytosol)
   Genes: app:CAP2UW1_3233 or bbt:BBta_6889 or dja:HY57_09920 or abs:AZOBR_p1130155 or cgc:Cyagr_0204

15. 2-(S-Glutathionyl)Acetyl-Chloride:Glutathione 2-(S-Glutathionyl)Acetyltransferase, EC 2.5.1.18
   GSH + 2-(S-Glutathionyl)acetyl chloride <-> 2-(S-Glutathionyl)acetyl glutathione + H+ + Cl-  (cytosol)
   Genes: app:CAP2UW1_3233 or bbt:BBta_6889 or dja:HY57_09920 or abs:AZOBR_p1130155 or cgc:Cyagr_0204

16. Chloroacetyl-Chloride:Glutathione S-Chloroacetyltransferase, EC 2.5.1.18
   Chloroacetyl chloride + GSH <-> S-(2-Chloroacetyl)glutathione + H+ + Cl-  (cytosol)
   Genes: app:CAP2UW1_3233 or bbt:BBta_6889 or dja:HY57_09920 or abs:AZOBR_p1130155 or cgc:Cyagr_0204

17. 1-Nitro-5-Hydroxy-6-Glutathionyl-5,6-Dihydronaphthalene Glutathione-Lyase (Epoxide-Forming), EC 2.5.1.18
   GSH + 1-Nitronaphthalene-5,6-oxide <-> 1-Nitro-5-hydroxy-6-glutathionyl-5,6-dihydronaphthalene  (cytosol)
   Genes: app:CAP2UW1_3233 or bbt:BBta_6889 or dja:HY57_09920 or abs:AZOBR_p1130155 or cgc:Cyagr_0204

18. 1-Nitro-7-Hydroxy-8-Glutathionyl-7,8-Dihydronaphthalene Glutathione-Lyase (Epoxide-Forming), EC 2.5.1.18
   1-Nitronaphthalene-7,8-oxide + GSH <-> 1-Nitro-7-hydroxy-8-glutathionyl-7,8-dihydronaphthalene  (cytosol)
   Genes: app:CAP2UW1_3233 or bbt:BBta_6889 or dja:HY57_09920 or abs:AZOBR_p1130155 or cgc:Cyagr_0204

19. 2,3-Dihydro-2-S-Glutathionyl-3-Hydroxy Bromobenzene Glutathione-Lyase (Epoxide-Forming), EC 2.5.1.18
   GSH + Bromobenzene-2,3-oxide <-> 2,3-Dihydro-2-S-glutathionyl-3-hydroxy bromobenzene  (cytosol)
   Genes: app:CAP2UW1_3233 or bbt:BBta_6889 or dja:HY57_09920 or abs:AZOBR_p1130155 or cgc:Cyagr_0204

20. (1S)-Hydroxy-(2S)-Glutathionyl-1,2-Dihydronaphthalene Glutathione-Lyase (Epoxide-Forming), EC 2.5.1.18
   GSH + (1S,2R)-Naphthalene epoxide <-> (1S)-Hydroxy-(2S)-glutathionyl-1,2-dihydronaphthalene  (cytosol)
   Genes: app:CAP2UW1_3233 or bbt:BBta_6889 or dja:HY57_09920 or abs:AZOBR_p1130155 or cgc:Cyagr_0204

21. S-(2,2-Dichloro-1-Hydroxy)Ethyl-Glutathione 2,2-Dichloroacetaldehyde-Lyase (Glutathione-Forming), EC 2.5.1.18
   2,2-Dichloroacetaldehyde + GSH <-> S-(2,2-Dichloro-1-hydroxy)ethyl glutathione  (cytosol)
   Genes: app:CAP2UW1_3233 or bbt:BBta_6889 or dja:HY57_09920 or abs:AZOBR_p1130155 or cgc:Cyagr_0204

22. 4,5-Dihydro-4-Hydroxy-5-S-Glutathionyl-Benzo[A]Pyrene Glutathione-Lyase (Epoxide-Forming), EC 2.5.1.18
   Benzo[a]pyrene-4,5-oxide + GSH <-> 4,5-Dihydro-4-hydroxy-5-S-glutathionyl-benzo[a]pyrene  (cytosol)
   Genes: app:CAP2UW1_3233 or bbt:BBta_6889 or dja:HY57_09920 or abs:AZOBR_p1130155 or cgc:Cyagr_0204

23. 2-Bromoacetaldehyde:Glutathione S-(Formylmethyl)Transferase, EC 2.5.1.18
   2-Bromoacetaldehyde + GSH <-> HBr + S-(Formylmethyl)glutathione + H+  (cytosol)
   Genes: app:CAP2UW1_3233 or bbt:BBta_6889 or dja:HY57_09920 or abs:AZOBR_p1130155 or cgc:Cyagr_0204

24. 1,2-Dibromoethane:Glutathione Ethylenetransferase, EC 2.5.1.18
   1,2-Dibromoethane + GSH <-> Glutathione episulfonium ion + H+ + 2 HBr  (cytosol)
   Genes: app:CAP2UW1_3233 or bbt:BBta_6889 or dja:HY57_09920 or abs:AZOBR_p1130155 or cgc:Cyagr_0204

25. (1R)-Glutathionyl-(2R)-Hydroxy-1,2-Dihydronaphthalene Glutathione-Lyase (Epoxide-Forming), EC 2.5.1.18
   GSH + (1S,2R)-Naphthalene epoxide <-> (1R)-Glutathionyl-(2R)-hydroxy-1,2-dihydronaphthalene  (cytosol)
   Genes: app:CAP2UW1_3233 or bbt:BBta_6889 or dja:HY57_09920 or abs:AZOBR_p1130155 or cgc:Cyagr_0204

26. 3,4-Dihydro-3-Hydroxy-4-S-Glutathionyl Bromobenzene Glutathione-Lyase (Epoxide-Forming), EC 2.5.1.18
   GSH + Bromobenzene-3,4-oxide <-> 3,4-Dihydro-3-hydroxy-4-S-glutathionyl bromobenzene  (cytosol)
   Genes: app:CAP2UW1_3233 or bbt:BBta_6889 or dja:HY57_09920 or abs:AZOBR_p1130155 or cgc:Cyagr_0204

27. 1-Nitro-5-Glutathionyl-6-Hydroxy-5,6-Dihydronaphthalene Glutathione-Lyase (Epoxide-Forming), EC 2.5.1.18
   GSH + 1-Nitronaphthalene-5,6-oxide <-> 1-Nitro-5-glutathionyl-6-hydroxy-5,6-dihydronaphthalene  (cytosol)
   Genes: app:CAP2UW1_3233 or bbt:BBta_6889 or dja:HY57_09920 or abs:AZOBR_p1130155 or cgc:Cyagr_0204

28. (1R)-Hydroxy-(2R)-Glutathionyl-1,2-Dihydronaphthalene Glutathione-Lyase (Epoxide-Forming), EC 2.5.1.18
   GSH + (1R,2S)-Naphthalene epoxide <-> (1R)-Hydroxy-(2R)-glutathionyl-1,2-dihydronaphthalene  (cytosol)
   Genes: app:CAP2UW1_3233 or bbt:BBta_6889 or dja:HY57_09920 or abs:AZOBR_p1130155 or cgc:Cyagr_0204

29. 1-Nitro-7-Glutathionyl-8-Hydroxy-7,8-Dihydronaphthalene Glutathione-Lyase (Epoxide-Forming), EC 2.5.1.18
   GSH + 1-Nitronaphthalene-7,8-oxide <-> 1-Nitro-7-glutathionyl-8-hydroxy-7,8-dihydronaphthalene  (cytosol)
   Genes: app:CAP2UW1_3233 or bbt:BBta_6889 or dja:HY57_09920 or abs:AZOBR_p1130155 or cgc:Cyagr_0204

30. carbonyl reductase, EC 1.1.1.146, 1.1.1.184, 1.3.1.20
   NNK (carcinogen) + NADPH + H+ <-> 4-(Methylnitrosamino)-1-(3-pyridyl)-1-butanol + NADP  (cytosol)
   Genes: ccro:CMC5_043940

Subsystem: Metabolism of xenobiotics by cytochrome P450